One subsystem of EMBL GEMs Acaricomes phytoseiuli DSM 14247, a genome-scale metabolic model of Acaricomes phytoseiuli DSM 14247: 42 reactions and 13 genes.
The model file names no subsystems; reactions are grouped by the subsystem or pathway that their identifiers have in BiGG, VMH, KEGG or MetaCyc, so a group may be only a fragment of its pathway.

1. Acyl-CoA dehydrogenase (octanoyl-CoA), EC 1.3.99.3
   Flavin adenine dinucleotide oxidized + Octanoyl-CoA (n-C8:0CoA) ⇌ Flavin adenine dinucleotide reduced + Trans-Oct-2-enoyl-CoA  (cytosol)

2. 3-hydroxyacyl-CoA dehydratase (3-hydroxyoctanoyl-CoA), EC 4.2.1.74
   (S)-3-Hydroxyoctanoyl-CoA ⇌ H2O + Trans-Oct-2-enoyl-CoA  (cytosol)
   Genes: WP_018135054.1 or WP_018135072.1 or WP_018135129.1 or WP_018135137.1

3. Acyl-CoA dehydrogenase (dodecanoyl-CoA), EC 1.3.99.3
   Dodecanoyl-CoA (n-C12:0CoA) + Flavin adenine dinucleotide oxidized → Trans-Dodec-2-enoyl-CoA + Flavin adenine dinucleotide reduced  (cytosol)

4. 3-hydroxyacyl-CoA dehydratase (3-hydroxydodecanoyl-CoA), EC 4.2.1.74
   (S)-3-Hydroxydodecanoyl-CoA ⇌ Trans-Dodec-2-enoyl-CoA + H2O  (cytosol)
   Genes: WP_018135072.1 or WP_018135129.1 or WP_018135137.1

5. 3-cis-2-trans-enoyl-CoA isomerase, EC 5.3.3.8
   Tetradecenoyl-CoA (n-C14:1CoA) ⇌ Trans-Tetradec-2-enoyl-CoA  (cytosol)
   Genes: WP_018135072.1 or WP_018135137.1

6. 3-hydroxyacyl-CoA dehydratase (3-hydroxytetradecanoyl-CoA), EC 4.2.1.74
   (S)-3-Hydroxytetradecanoyl-CoA ⇌ H2O + Trans-Tetradec-2-enoyl-CoA  (cytosol)
   Genes: WP_018135054.1 or WP_018135072.1 or WP_018135129.1 or WP_018135137.1

7. 3-cis-2-trans-enoyl-CoA isomerase, EC 5.3.3.8
   Hexadecenoyl-CoA (n-C16:1CoA) ⇌ Trans-Hexadec-2-enoyl-CoA  (cytosol)
   Genes: WP_018135072.1 or WP_018135137.1

8. 3-hydroxyacyl-CoA dehydratase (3-hydroxyhexadecanoyl-CoA), EC 4.2.1.74
   (S)-3-Hydroxyhexadecanoyl-CoA ⇌ H2O + Trans-Hexadec-2-enoyl-CoA  (cytosol)
   Genes: WP_018135054.1 or WP_018135072.1 or WP_018135129.1 or WP_018135137.1

9. 3-cis-2-trans-enoyl-CoA isomerase, EC 5.3.3.8
   Octadecenoyl-CoA (n-C18:1CoA) ⇌ Trans-Octadec-2-enoyl-CoA  (cytosol)
   Genes: WP_018135072.1 or WP_018135137.1

10. 3-hydroxyacyl-CoA dehydratase (3-hydroxyoctadecanoyl-CoA), EC 4.2.1.134
   (S)-3-Hydroxyoctadecanoyl-CoA ⇌ H2O + Trans-Octadec-2-enoyl-CoA  (cytosol)
   Genes: WP_018135072.1 or WP_018135137.1

11. Acetyl-CoA C-acetyltransferase, EC 2.3.1.9
   2 Acetyl-CoA ⇌ Acetoacetyl-CoA + Coenzyme A  (cytosol)
   Genes: WP_018134066.1 or WP_018134573.1 or WP_018135073.1 or WP_018135138.1

12. 3-hydroxyacyl-CoA dehydrogenase (acetoacetyl-CoA), EC 1.1.1.35
   Acetoacetyl-CoA + H+ + Nicotinamide adenine dinucleotide - reduced ⇌ (S)-3-Hydroxybutanoyl-CoA + Nicotinamide adenine dinucleotide  (cytosol)
   Genes: WP_018135071.1 or WP_018135137.1

13. 3-hydroxyacyl-CoA dehydratase (3-hydroxybutanoyl-CoA), EC 4.2.1.55
   (S)-3-Hydroxybutanoyl-CoA ⇌ Crotonoyl-CoA + H2O  (cytosol)
   Genes: WP_018135072.1 or WP_018135129.1 or WP_018135137.1

14. 3-hydroxyacyl-CoA dehydrogenase (acetoacetyl-CoA), EC 1.1.1.35
   (S)-3-Hydroxybutanoyl-CoA + Nicotinamide adenine dinucleotide → Acetoacetyl-CoA + H+ + Nicotinamide adenine dinucleotide - reduced  (cytosol)
   Genes: WP_018134099.1 or WP_018135137.1

15. 3-ketoacyl-CoA thiolase, EC 2.3.1.9
   Acetoacetyl-CoA + Coenzyme A → 2 Acetyl-CoA  (cytosol)
   Genes: WP_018134066.1 or WP_018135138.1

16. Acetyl-CoA C-acyltransferase (butanoyl-CoA) (r), EC 2.3.1.9
   Acetyl-CoA + Butanoyl-CoA ⇌ 3-Oxohexanoyl-CoA + Coenzyme A  (cytosol)
   Genes: WP_018134066.1 or WP_018135138.1

17. 3-hydroxyacyl-CoA dehydrogenase (3-oxohexanoyl-CoA), EC 1.1.1.35
   3-Oxohexanoyl-CoA + H+ + Nicotinamide adenine dinucleotide - reduced ⇌ (S)-3-Hydroxyhexanoyl-CoA + Nicotinamide adenine dinucleotide  (cytosol)
   Genes: WP_018135071.1 or WP_018135137.1

18. 3-hydroxyacyl-CoA dehydratase (3-hydroxyhexanoyl-CoA), EC 4.2.1.74
   (S)-3-Hydroxyhexanoyl-CoA ⇌ H2O + Trans-Hex-2-enoyl-CoA  (cytosol)
   Genes: WP_018135054.1 or WP_018135072.1 or WP_018135129.1 or WP_018135137.1

19. 3-hydroxyacyl-CoA dehydrogenase (3-oxohexanoyl-CoA), EC 1.1.1.35
   (S)-3-Hydroxyhexanoyl-CoA + Nicotinamide adenine dinucleotide → 3-Oxohexanoyl-CoA + H+ + Nicotinamide adenine dinucleotide - reduced  (cytosol)
   Genes: WP_018134099.1 or WP_018135137.1

20. Acetyl-CoA C-acyltransferase (hexanoyl-CoA) (r), EC 2.3.1.9
   Acetyl-CoA + Hexanoyl-CoA (n-C6:0CoA) ⇌ 3-Oxooctanoyl-CoA + Coenzyme A  (cytosol)
   Genes: WP_018134066.1 or WP_018135138.1

21. 3-hydroxyacyl-CoA dehydrogenase (3-oxooctanoyl-CoA), EC 1.1.1.35
   3-Oxooctanoyl-CoA + H+ + Nicotinamide adenine dinucleotide - reduced ⇌ (S)-3-Hydroxyoctanoyl-CoA + Nicotinamide adenine dinucleotide  (cytosol)
   Genes: WP_018135071.1 or WP_018135137.1

22. 3-hydroxyacyl-CoA dehydrogenase (3-oxooctanoyl-CoA), EC 1.1.1.35
   (S)-3-Hydroxyoctanoyl-CoA + Nicotinamide adenine dinucleotide → 3-Oxooctanoyl-CoA + H+ + Nicotinamide adenine dinucleotide - reduced  (cytosol)
   Genes: WP_018134099.1 or WP_018135137.1

23. Acetyl-CoA C-acyltransferase (octanoyl-CoA) (r), EC 2.3.1.9
   Acetyl-CoA + Octanoyl-CoA (n-C8:0CoA) ⇌ 3-Oxodecanoyl-CoA + Coenzyme A  (cytosol)
   Genes: WP_018134066.1 or WP_018135138.1

24. 3-hydroxyacyl-CoA dehydrogenase (3-oxodecanoyl-CoA), EC 1.1.1.35
   3-Oxodecanoyl-CoA + H+ + Nicotinamide adenine dinucleotide - reduced ⇌ (S)-3-Hydroxydecanoyl-CoA + Nicotinamide adenine dinucleotide  (cytosol)
   Genes: WP_018135071.1 or WP_018135137.1

25. 3-hydroxyacyl-CoA dehydratase (3-hydroxydecanoyl-CoA), EC 4.2.1.74
   (S)-3-Hydroxydecanoyl-CoA ⇌ Trans-Dec-2-enoyl-CoA + H2O  (cytosol)
   Genes: WP_018135054.1 or WP_018135072.1 or WP_018135129.1 or WP_018135137.1

26. 3-hydroxyacyl-CoA dehydrogenase (3-oxodecanoyl-CoA), EC 1.1.1.35
   (S)-3-Hydroxydecanoyl-CoA + Nicotinamide adenine dinucleotide → 3-Oxodecanoyl-CoA + H+ + Nicotinamide adenine dinucleotide - reduced  (cytosol)
   Genes: WP_018134099.1 or WP_018135137.1

27. Acetyl-CoA C-acyltransferase (dodecanoyl-CoA) (r), EC 2.3.1.9
   Acetyl-CoA + Dodecanoyl-CoA (n-C12:0CoA) ⇌ 3-Oxotetradecanoyl-CoA + Coenzyme A  (cytosol)
   Genes: WP_018134066.1 or WP_018135138.1

28. 3-hydroxyacyl-CoA dehydrogenase (3-oxotetradecanoyl-CoA), EC 1.1.1.35
   3-Oxotetradecanoyl-CoA + H+ + Nicotinamide adenine dinucleotide - reduced ⇌ (S)-3-Hydroxytetradecanoyl-CoA + Nicotinamide adenine dinucleotide  (cytosol)
   Genes: WP_018135071.1 or WP_018135137.1

29. 3-hydroxyacyl-CoA dehydrogenase (3-oxotetradecanoyl-CoA), EC 1.1.1.35
   (S)-3-Hydroxytetradecanoyl-CoA + Nicotinamide adenine dinucleotide → 3-Oxotetradecanoyl-CoA + H+ + Nicotinamide adenine dinucleotide - reduced  (cytosol)
   Genes: WP_018134099.1 or WP_018135137.1

30. Acetyl-CoA C-acyltransferase (tetradecanoyl-CoA) (r), EC 2.3.1.9
   Acetyl-CoA + Tetradecanoyl-CoA (n-C14:0CoA) ⇌ 3-Oxohexadecanoyl-CoA + Coenzyme A  (cytosol)
   Genes: WP_018134066.1 or WP_018135138.1

31. 3-hydroxyacyl-CoA dehydrogenase (3-oxohexadecanoyl-CoA), EC 1.1.1.35
   3-Oxohexadecanoyl-CoA + H+ + Nicotinamide adenine dinucleotide - reduced ⇌ (S)-3-Hydroxyhexadecanoyl-CoA + Nicotinamide adenine dinucleotide  (cytosol)
   Genes: WP_018135071.1 or WP_018135137.1

32. 3-hydroxyacyl-CoA dehydrogenase (3-oxohexadecanoyl-CoA), EC 1.1.1.35
   (S)-3-Hydroxyhexadecanoyl-CoA + Nicotinamide adenine dinucleotide → 3-Oxohexadecanoyl-CoA + H+ + Nicotinamide adenine dinucleotide - reduced  (cytosol)
   Genes: WP_018134099.1 or WP_018135137.1

33. Acetyl-CoA acyltransferase (hexadecanoyl-CoA), (r)
   3-Oxooctadecanoyl-CoA + Coenzyme A ⇌ Acetyl-CoA + Palmitoyl-CoA (n-C16:0CoA)  (cytosol)
   Genes: WP_018134066.1 or WP_018135138.1

34. Acetyl-CoA carboxylase, EC 6.4.1.2
   Acetyl-CoA + ATP + Bicarbonate → ADP + H+ + Malonyl-CoA + Phosphate  (cytosol)

35. Malonyl-CoA-ACP transacylase, EC 2.3.1.86
   Acyl carrier protein + Malonyl-CoA ⇌ Coenzyme A + Malonyl-[acyl-carrier protein]  (cytosol)
   Genes: WP_018133865.1 or WP_018134644.1

36. Beta-ketoacyl-ACP synthase, EC 2.3.1.86
   Acetyl-ACP + H+ + Malonyl-[acyl-carrier protein] → Acyl carrier protein + Acetoacetyl-ACP + CO2  (cytosol)
   Genes: WP_018133862.1

37. Malonyl-ACP decarboxylase, EC 4.1.1.87
   H+ + Malonyl-[acyl-carrier protein] → Acetyl-ACP + CO2  (cytosol)
   Genes: WP_018133862.1

38. Acetyl-CoA C-acyltransferase (decanoyl-CoA) (r), EC 2.3.1.9
   3-Oxododecanoyl-CoA + Coenzyme A → Acetyl-CoA + Decanoyl-CoA (n-C10:0CoA)  (cytosol)
   Genes: WP_018134066.1 or WP_018135138.1

39. 3-hydroxyacyl-CoA dehydrogenase (3-oxododecanoyl-CoA), EC 1.1.1.35
   3-Oxododecanoyl-CoA + H+ + Nicotinamide adenine dinucleotide - reduced ⇌ (S)-3-Hydroxydodecanoyl-CoA + Nicotinamide adenine dinucleotide  (cytosol)
   Genes: WP_018135071.1 or WP_018135137.1

40. 3-hydroxyacyl-CoA dehydrogenase (3-oxododecanoyl-CoA), EC 1.1.1.35
   (S)-3-Hydroxydodecanoyl-CoA + Nicotinamide adenine dinucleotide → 3-Oxododecanoyl-CoA + H+ + Nicotinamide adenine dinucleotide - reduced  (cytosol)
   Genes: WP_018134099.1 or WP_018135137.1

41. 3-hydroxyacyl-CoA dehydrogenase (3-oxooctadecanoyl-CoA), peroxisomal, EC 1.1.1.35
   3-Oxooctadecanoyl-CoA + H+ + Nicotinamide adenine dinucleotide - reduced ⇌ (S)-3-Hydroxyoctadecanoyl-CoA + Nicotinamide adenine dinucleotide  (cytosol)
   Genes: WP_018135071.1 or WP_018135137.1

42. 3-hydroxyacyl-CoA dehydrogenase (3-oxooctadecanoyl-CoA), EC 1.1.1.35
   (S)-3-Hydroxyoctadecanoyl-CoA + Nicotinamide adenine dinucleotide → 3-Oxooctadecanoyl-CoA + H+ + Nicotinamide adenine dinucleotide - reduced  (cytosol)
   Genes: WP_018135137.1

Genes: WP_018134066.1, WP_018134573.1, WP_018135073.1, WP_018135138.1, WP_018135072.1, WP_018135137.1, WP_018135129.1, WP_018135054.1, WP_018135071.1, WP_018134099.1, WP_018133862.1, WP_018133865.1, WP_018134644.1

Subsystem: Membrane Lipid Metabolism